De Novo Triacylglycerol Biosynthesis TG(i-24:0/13:0/14:0) (SMP0107999, PW109040)

Organism: Rattus norvegicus
Category: Metabolic

Description:
A triglyceride (TG, triacylglycerol, TAG, or triacylglyceride) is an ester derived from glycerol and three fatty acids. Triglycerides are the main constituents of body fat in humans and other animals, as well as vegetable fat. They are also present in the blood to enable the bidirectional transference of adipose fat and blood glucose from the liver, and are a major component of human skin oils (Wikipedia). De novo biosynthesis of triglycerides is also known as the phosphatidic acid pathway, and it is mainly associated with the liver and adipose tissue. All membrane-localized enzymes are coloured dark green in the image. First, dihydroxyacetone phosphate (or glycerone phosphate) from glycolysis is used by the cytosolic enzyme glycerol-3-phosphate dehydrogenase [NAD(+)] to synthesize sn-glycerol 3-phosphate. Second, the mitochondrial outer membrane enzyme glycerol-3-phosphate acyltransferase esterifies an acyl-group to the sn-1 position of sn-glycerol 3-phosphate to form 1-acyl-sn-glycerol 3-phosphate (lysophosphatidic acid or LPA). The next three steps are localized to the endoplasmic reticulum membrane. The enzyme 1-acyl-sn-glycerol-3-phosphate acyltransferase converts LPA into phosphatidic acid (1,2-diacyl-sn-glycerol 3-phosphate) by esterifying an acyl-group to the sn-2 position of the glycerol backbone. Next, magnesium-dependent phosphatidate phosphatase catalyzes the conversion of phosphatidic acid into diacylglycerol. Last, the enzyme diacylglycerol O-acyltransferase synthesizes triacylglycerol from diacylglycerol and a fatty acyl-CoA.

Proteins:
Glycerol-3-phosphate dehydrogenase [NAD(+)] (Gpd1l, D3ZAP9); Glycerol-3-phosphate acyltransferase 2, mitochondrial (Gpat2, D3ZI76); 1-acylglycerol-3-phosphate O-acyltransferase 1; Lipin 2; Diacylglycerol O-acyltransferase 1 (Dgat1, Q9ERM3)

Metabolites:
Coenzyme A; DG(i-24:0/13:0/0:0); Dihydroxyacetone phosphate; Glycerol 3-phosphate; Hydrogen Ion; Isotetracosanoyl-CoA; LPA(i-24:0/0:0); NAD; NADH; PA(i-24:0/13:0); Phosphate; TG(i-24:0/13:0/14:0); Tetradecanoyl-CoA; Tridecanoyl-CoA; Water

Reactions and transport:
1. NADH + Dihydroxyacetone phosphate + Hydrogen Ion => NAD + Glycerol 3-phosphate; catalysed by Glycerol-3-phosphate dehydrogenase [NAD(+)], cytoplasmic (Gpd1l)
2. Isotetracosanoyl-CoA + Glycerol 3-phosphate => Coenzyme A + LPA(i-24:0/0:0); catalysed by Glycerol-3-phosphate acyltransferase 2, mitochondrial (Gpat2)
3. Transport: LPA(i-24:0/0:0) [Mitochondrial Outer Membrane] => LPA(i-24:0/0:0) [Endoplasmic Reticulum Membrane]
4. Tridecanoyl-CoA + LPA(i-24:0/0:0) => Coenzyme A + PA(i-24:0/13:0); catalysed by 1-acylglycerol-3-phosphate O-acyltransferase 1
5. Water + PA(i-24:0/13:0) => Phosphate + DG(i-24:0/13:0/0:0); catalysed by Lipin 2
6. Tetradecanoyl-CoA + DG(i-24:0/13:0/0:0) => Coenzyme A + TG(i-24:0/13:0/14:0); catalysed by Diacylglycerol O-acyltransferase (Dgat1)

Linked pathways:
Glycolysis via Dihydroxyacetone phosphate